EMBL GEMs Clostridium polysaccharolyticum DSM 1801: Tyrosine, Tryptophan, and Phenylalanine Metabolism
Organism: Clostridium polysaccharolyticum DSM 1801
23 reactions and 29 genes.
The model file names no subsystems; reactions are grouped by the subsystem or pathway that their identifiers have in BiGG, VMH, KEGG or MetaCyc, so a group may be only a fragment of its pathway.

1. 3-deoxy-D-arabino-heptulosonate 7-phosphate synthetase (DDPA), EC 2.5.1.54
   D-Erythrose 4-phosphate + H2O + Phosphoenolpyruvate => 2-Dehydro-3-deoxy-D-arabino-heptonate 7-phosphate + Phosphate  (cytosol)
   Genes: WP_092474678.1 or WP_092476965.1

2. 3-dehydroquinate synthase (DHQS), EC 4.2.3.4
   2-Dehydro-3-deoxy-D-arabino-heptonate 7-phosphate => 3-Dehydroquinate + Phosphate  (cytosol)
   Genes: WP_092478343.1

3. 3-dehydroquinate dehydratase, irreversible (DHQTi), EC 4.2.1.10
   3-Dehydroquinate => 3-Dehydroshikimate + H2O  (cytosol)
   Genes: WP_092477941.1

4. Shikimate dehydrogenase (SHK3Dr), EC 1.1.1.282
   3-Dehydroshikimate + H+ + NADPH <=> NADP+ + Shikimate  (cytosol)
   Genes: WP_092476776.1

5. Shikimate kinase (SHKK), EC 2.7.1.71
   ATP + Shikimate => ADP + H+ + Shikimate 5-phosphate  (cytosol)
   Genes: WP_092476770.1 or WP_092478612.1

6. 3-phosphoshikimate 1-carboxyvinyltransferase (PSCVT), EC 2.5.1.19
   Phosphoenolpyruvate + Shikimate 5-phosphate <=> 5-O-(1-Carboxyvinyl)-3-phosphoshikimate + Phosphate  (cytosol)
   Genes: WP_092474672.1

7. Chorismate synthase (CHORS), EC 4.2.3.5
   5-O-(1-Carboxyvinyl)-3-phosphoshikimate => Chorismate + Phosphate  (cytosol)
   Genes: WP_092475577.1

8. Anthranilate synthase (ANS), EC 4.1.3.27
   Chorismate + L-Glutamine => Anthranilate + L-Glutamate + H+ + Pyruvate  (cytosol)
   Genes: WP_092477656.1 or (WP_092477656.1 and WP_092477731.1)

9. Anthranilate phosphoribosyltransferase (ANPRT), EC 2.4.2.18
   Anthranilate + 5-Phospho-alpha-D-ribose 1-diphosphate => Diphosphate + N-(5-Phospho-D-ribosyl)anthranilate  (cytosol)
   Genes: WP_092477656.1 or WP_092478748.1

10. Phosphoribosylanthranilate isomerase (irreversible) (PRAIi), EC 5.3.1.24
   N-(5-Phospho-D-ribosyl)anthranilate => 1-(2-Carboxyphenylamino)-1-deoxy-D-ribulose 5-phosphate  (cytosol)
   Genes: WP_092477659.1

11. Indole-3-glycerol-phosphate synthase (IGPS), EC 4.1.1.48
   1-(2-Carboxyphenylamino)-1-deoxy-D-ribulose 5-phosphate + H+ => C'-(3-Indolyl)-glycerol 3-phosphate + CO2 + H2O  (cytosol)
   Genes: WP_092477657.1

12. Tryptophan synthase (indoleglycerol phosphate) (TRPS1), EC 4.2.1.20
   C'-(3-Indolyl)-glycerol 3-phosphate + L-Serine => Glyceraldehyde 3-phosphate + H2O + L-Tryptophan  (cytosol)
   Genes: WP_092477660.1 and WP_092477661.1

13. Tryptophan synthase (indoleglycerol phosphate) (TRPS3), EC 4.2.1.20
   C'-(3-Indolyl)-glycerol 3-phosphate => Glyceraldehyde 3-phosphate + Indole  (cytosol)
   Genes: WP_092477661.1

14. Tryptophan synthase (indole) (TRPS2), EC 4.2.1.20
   Indole + L-Serine => H2O + L-Tryptophan  (cytosol)
   Genes: WP_092477369.1 or WP_092477660.1

15. Phenylalanine transaminase (PHETA1), EC 2.6.1.9
   2-Oxoglutarate + L-Phenylalanine <=> L-Glutamate + Phenylpyruvate  (cytosol)
   Genes: WP_092476971.1 or WP_092477630.1 or WP_092478362.1 or WP_092478417.1 or WP_092478971.1 or WP_092479146.1 or WP_092479268.1

16. Tyrosine transaminase (TYRTA), EC 2.6.1.1, 2.6.1.5, 2.6.1.57
   2-Oxoglutarate + L-Tyrosine <=> 3-(4-Hydroxyphenyl)pyruvate + L-Glutamate  (cytosol)
   Genes: WP_092476971.1 or WP_092477630.1 or WP_092478362.1 or WP_092478417.1 or WP_092478971.1 or WP_092479146.1 or WP_092479268.1

17. Indolepyruvate ferredoxin oxidoreductase (hydroxyphenylpyvurate) (IOR3b)
   3-(4-Hydroxyphenyl)pyruvate + CoA + Ferredoxin (oxidized form 4:2) <=> CO2 + H+ + 4 Hydroxyphenylacetyl CoA C29H42N7O18P3S + Ferredoxin (reduced form 4:2)  (cytosol)
   Genes: WP_092478900.1 and WP_092478901.1

18. Indolepyruvate ferredoxin oxidoreductase (phenylpyvurate) (IOR2b)
   CoA + Phenylpyruvate + Ferredoxin (oxidized form 4:2) <=> CO2 + H+ + Phenylacetyl-CoA + Ferredoxin (reduced form 4:2)  (cytosol)
   Genes: WP_092478900.1 and WP_092478901.1

19. Indolepyruvate ferredoxin oxidoreductase (IORb)
   CoA + Indolepyruvate + Ferredoxin (oxidized form 4:2) <=> CO2 + H+ + Ferredoxin (reduced form 4:2) + S-2-(indol-3-yl)acetyl-CoA  (cytosol)
   Genes: WP_092478900.1 and WP_092478901.1

20. Chorismate mutase (CHORM), EC 5.4.99.5
   Chorismate => Prephenate  (cytosol)
   Genes: WP_092474678.1 or WP_092478670.1 or WP_092478793.1

21. Prephenate dehydrogenase (PPND), EC 1.3.1.12
   NAD+ + Prephenate => 3-(4-Hydroxyphenyl)pyruvate + CO2 + NADH  (cytosol)
   Genes: WP_092474675.1

22. Prephenate dehydratase (PPNDH), EC 4.2.1.91
   H+ + Prephenate => CO2 + H2O + Phenylpyruvate  (cytosol)
   Genes: WP_092478670.1

23. Indole 3 pyruvate decarboxylase (INDPYRD), EC 4.1.1.74
   H+ + Indolepyruvate <=> CO2 + Indole 3 acetaldehyde  (cytosol)

Genes: WP_092477656.1, WP_092478748.1, WP_092477731.1, WP_092474678.1, WP_092478670.1, WP_092478793.1, WP_092475577.1, WP_092476965.1, WP_092478343.1, WP_092477941.1, WP_092477657.1, WP_092478900.1, WP_092478901.1, WP_092476971.1, WP_092477630.1, WP_092478362.1, WP_092478417.1, WP_092478971.1, WP_092479146.1, WP_092479268.1, WP_092474675.1, WP_092477659.1, WP_092474672.1, WP_092476776.1, WP_092476770.1, WP_092478612.1, WP_092477660.1, WP_092477661.1, WP_092477369.1